ecoli_k12 (kshitijtandon/fisabio-gapseq-workshop): sulfoquinovose degradation I
Organism: an organism or community that the file does not name
4 reactions and 5 genes.

1. sulfoquinovose isomerase, EC 5.3.1.31
   6-deoxy-6-sulfo-D-glucopyranose <=> 6-deoxy-6-sulfo-D-fructofuranose  (cytosol)
   Genes: NP_418316.4

2. sulfofructose kinase, EC 2.7.1.184
   ATP + 6-deoxy-6-sulfo-D-fructofuranose => H+ + ADP + 6-deoxy-1-O-phosphonato-6-sulfonato-D-fructofuranose  (cytosol)
   Genes: NP_418319.2

3. sulfofructosephosphate aldolase, EC 4.1.2.57
   6-deoxy-1-O-phosphonato-6-sulfonato-D-fructofuranose => Glycerone-phosphate + 2-Hydroxy-3-oxopropane-1-sulfonate  (cytosol)
   Genes: NP_416599.2 or NP_417606.1

4. sulfolactaldehyde 3-reductase, EC 1.1.1.373
   H+ + NADH + 2-Hydroxy-3-oxopropane-1-sulfonate => NAD + 2,3-Dihydroxypropane-1-sulfonate  (cytosol)
   Genes: NP_418318.1